One subsystem of ecModel (SysBioChalmers/EnzymeConstrained_humanModels), a genome-scale metabolic model of Homo sapiens: 43 reactions and 13 genes.

1. (arm)
   (13Z)-docosenoyl-CoA + FAD → pmet_HMR_3218  (mitochondria)
   Genes: ACADVL or ACADM or ACAD9

2. (No1)
   6.825e-06 prot_P49748 [extracellular] + pmet_HMR_3218 [mitochondria] → FADH2 [mitochondria] + trans,cis-2,13-docosadienoyl-CoA [mitochondria]
   Genes: ACADVL

3. (No1)
   H2O [mitochondria] + trans,cis-2,13-docosadienoyl-CoA [mitochondria] + 4.9017e-08 prot_P30084 [extracellular] + 4.9017e-08 prot_P40939 [extracellular] + 4.9017e-08 prot_Q08426 [extracellular] → 3(S)-hydroxy-13-cis-docosenoyl-CoA [mitochondria]
   Genes: HADHA and EHHADH and ECHS1

4. (No1)
   3(S)-hydroxy-13-cis-docosenoyl-CoA [mitochondria] + NAD+ [mitochondria] + 1.5288e-07 prot_P40939 [extracellular] + 1.5288e-07 prot_Q16836 [extracellular] + 1.5288e-07 prot_Q99714 [extracellular] → 3-oxo-13cis-docosenoyl-CoA [mitochondria] + H+ [mitochondria] + NADH [mitochondria]
   Genes: HSD17B10 and HADHA and HADH

5. (No1)
   3-oxo-13cis-docosenoyl-CoA [mitochondria] + CoA [mitochondria] + 1.8769e-05 prot_P40939 [extracellular] + 1.8769e-05 prot_P42765 [extracellular] + 1.8769e-05 prot_P55084 [extracellular] → (11Z)-eicosenoyl-CoA [mitochondria] + acetyl-CoA [mitochondria]
   Genes: HADHA and HADHB and ACAA2

6. (arm)
   (11Z)-eicosenoyl-CoA + FAD → pmet_HMR_3222  (mitochondria)
   Genes: ACADVL or ACADM or ACAD9

7. (No1)
   6.825e-06 prot_P49748 [extracellular] + pmet_HMR_3222 [mitochondria] → FADH2 [mitochondria] + trans,cis-2,11-eicosadienoyl-CoA [mitochondria]
   Genes: ACADVL

8. (No1)
   H2O [mitochondria] + trans,cis-2,11-eicosadienoyl-CoA [mitochondria] + 4.9017e-08 prot_P30084 [extracellular] + 4.9017e-08 prot_P40939 [extracellular] + 4.9017e-08 prot_Q08426 [extracellular] → 3(S)-hydroxy-11-cis-eicosenoyl-CoA [mitochondria]
   Genes: HADHA and EHHADH and ECHS1

9. (No1)
   3(S)-hydroxy-11-cis-eicosenoyl-CoA [mitochondria] + NAD+ [mitochondria] + 1.5288e-07 prot_P40939 [extracellular] + 1.5288e-07 prot_Q16836 [extracellular] + 1.5288e-07 prot_Q99714 [extracellular] → 3-oxo-11-cis-eicosenoyl-CoA [mitochondria] + H+ [mitochondria] + NADH [mitochondria]
   Genes: HSD17B10 and HADHA and HADH

10. (No1)
   3-oxo-11-cis-eicosenoyl-CoA [mitochondria] + CoA [mitochondria] + 1.8769e-05 prot_P40939 [extracellular] + 1.8769e-05 prot_P42765 [extracellular] + 1.8769e-05 prot_P55084 [extracellular] → acetyl-CoA [mitochondria] + oleoyl-CoA [mitochondria]
   Genes: HADHA and HADHB and ACAA2

11. (arm)
   FAD + oleoyl-CoA → pmet_HMR_3226  (mitochondria)
   Genes: ACADVL or ACADM or ACAD9

12. (No1)
   6.825e-06 prot_P49748 [extracellular] + pmet_HMR_3226 [mitochondria] → FADH2 [mitochondria] + trans,cis-octadeca-2,9-dienoyl-CoA [mitochondria]
   Genes: ACADVL

13. (No1)
   H2O [mitochondria] + trans,cis-octadeca-2,9-dienoyl-CoA [mitochondria] + 4.9017e-08 prot_P30084 [extracellular] + 4.9017e-08 prot_P40939 [extracellular] + 4.9017e-08 prot_Q08426 [extracellular] → (S)-3-hydroxyoleyleoyl-CoA [mitochondria]
   Genes: HADHA and EHHADH and ECHS1

14. (No1)
   (S)-3-hydroxyoleyleoyl-CoA [mitochondria] + NAD+ [mitochondria] + 1.5288e-07 prot_P40939 [extracellular] + 1.5288e-07 prot_Q16836 [extracellular] + 1.5288e-07 prot_Q99714 [extracellular] → 3-oxooleoyl-CoA [mitochondria] + H+ [mitochondria] + NADH [mitochondria]
   Genes: HSD17B10 and HADHA and HADH

15. (No1)
   3-oxooleoyl-CoA [mitochondria] + CoA [mitochondria] + 1.8769e-05 prot_P40939 [extracellular] + 1.8769e-05 prot_P42765 [extracellular] + 1.8769e-05 prot_P55084 [extracellular] → 7-hexadecenoyl-CoA [mitochondria] + acetyl-CoA [mitochondria]
   Genes: HADHA and HADHB and ACAA2

16. (arm)
   7-hexadecenoyl-CoA + FAD → pmet_HMR_3230  (mitochondria)
   Genes: ACADVL or ACADM or ACAD9

17. (No1)
   6.825e-06 prot_P49748 [extracellular] + pmet_HMR_3230 [mitochondria] → FADH2 [mitochondria] + trans,cis-hexadeca-2,7-dienoyl-CoA [mitochondria]
   Genes: ACADVL

18. (No1)
   H2O [mitochondria] + trans,cis-hexadeca-2,7-dienoyl-CoA [mitochondria] + 4.9017e-08 prot_P30084 [extracellular] + 4.9017e-08 prot_P40939 [extracellular] + 4.9017e-08 prot_Q08426 [extracellular] → (S)-3-hydroxy-7-hexadecenoyl-CoA [mitochondria]
   Genes: HADHA and EHHADH and ECHS1

19. (No1)
   (S)-3-hydroxy-7-hexadecenoyl-CoA [mitochondria] + NAD+ [mitochondria] + 1.5288e-07 prot_P40939 [extracellular] + 1.5288e-07 prot_Q16836 [extracellular] + 1.5288e-07 prot_Q99714 [extracellular] → 3-oxo-7-hexadecenoyl-CoA [mitochondria] + H+ [mitochondria] + NADH [mitochondria]
   Genes: HSD17B10 and HADHA and HADH

20. (No1)
   3-oxo-7-hexadecenoyl-CoA [mitochondria] + CoA [mitochondria] + 1.8769e-05 prot_P40939 [extracellular] + 1.8769e-05 prot_P42765 [extracellular] + 1.8769e-05 prot_P55084 [extracellular] → 5-tetradecenoyl-CoA [mitochondria] + acetyl-CoA [mitochondria]
   Genes: HADHA and HADHB and ACAA2

21. (arm)
   5-tetradecenoyl-CoA + FAD → pmet_HMR_3234  (mitochondria)
   Genes: ACADVL or ACADM or ACAD9

22. (No1)
   6.825e-06 prot_P49748 [extracellular] + pmet_HMR_3234 [mitochondria] → FADH2 [mitochondria] + trans,cis-myristo-2,5-dienoyl-CoA [mitochondria]
   Genes: ACADVL

23. (No1)
   H2O [mitochondria] + trans,cis-myristo-2,5-dienoyl-CoA [mitochondria] + 4.9017e-08 prot_P30084 [extracellular] + 4.9017e-08 prot_P40939 [extracellular] + 4.9017e-08 prot_Q08426 [extracellular] → cis-(3S)-hydroxytetradec-5-enoyl-CoA [mitochondria]
   Genes: HADHA and EHHADH and ECHS1

24. (No1)
   cis-(3S)-hydroxytetradec-5-enoyl-CoA [mitochondria] + NAD+ [mitochondria] + 1.5288e-07 prot_P40939 [extracellular] + 1.5288e-07 prot_Q16836 [extracellular] + 1.5288e-07 prot_Q99714 [extracellular] → 3-oxomyrist-5-enoyl-CoA [mitochondria] + H+ [mitochondria] + NADH [mitochondria]
   Genes: HSD17B10 and HADHA and HADH

25. (No1)
   3-oxomyrist-5-enoyl-CoA [mitochondria] + CoA [mitochondria] + 1.8769e-05 prot_P40939 [extracellular] + 1.8769e-05 prot_P42765 [extracellular] + 1.8769e-05 prot_P55084 [extracellular] → (3Z)-dodecenoyl-CoA [mitochondria] + acetyl-CoA [mitochondria]
   Genes: HADHA and HADHB and ACAA2

26. (reversible) (arm)
   (3Z)-dodecenoyl-CoA → pmet_HMR_3239_REV  (mitochondria)
   Genes: ECH1 or ECI1 or ECI2

27. (reversible) (No1)
   5.6805e-08 prot_Q13011 [extracellular] + pmet_HMR_3239_REV [mitochondria] → (2E)-dodecenoyl-CoA [mitochondria]
   Genes: ECH1

28. (arm)
   (2E)-dodecenoyl-CoA → pmet_HMR_3239  (mitochondria)
   Genes: ECH1 or ECI1 or ECI2

29. (No1)
   5.6805e-08 prot_Q13011 [extracellular] + pmet_HMR_3239 [mitochondria] → (3Z)-dodecenoyl-CoA [mitochondria]
   Genes: ECH1

30. (No2)
   1.0175e-05 prot_P42126 [extracellular] + pmet_HMR_3239 [mitochondria] → (3Z)-dodecenoyl-CoA [mitochondria]
   Genes: ECI1

31. (No3)
   1.0175e-05 prot_O75521 [extracellular] + pmet_HMR_3239 [mitochondria] → (3Z)-dodecenoyl-CoA [mitochondria]
   Genes: ECI2

32. (reversible) (No2)
   1.0175e-05 prot_P42126 [extracellular] + pmet_HMR_3239_REV [mitochondria] → (2E)-dodecenoyl-CoA [mitochondria]
   Genes: ECI1

33. (reversible) (No3)
   1.0175e-05 prot_O75521 [extracellular] + pmet_HMR_3239_REV [mitochondria] → (2E)-dodecenoyl-CoA [mitochondria]
   Genes: ECI2

34. (No2)
   1.4468e-05 prot_P11310 [extracellular] + pmet_HMR_3234 [mitochondria] → FADH2 [mitochondria] + trans,cis-myristo-2,5-dienoyl-CoA [mitochondria]
   Genes: ACADM

35. (No3)
   2.8637e-08 prot_Q9H845 [extracellular] + pmet_HMR_3234 [mitochondria] → FADH2 [mitochondria] + trans,cis-myristo-2,5-dienoyl-CoA [mitochondria]
   Genes: ACAD9

36. (No2)
   1.4468e-05 prot_P11310 [extracellular] + pmet_HMR_3230 [mitochondria] → FADH2 [mitochondria] + trans,cis-hexadeca-2,7-dienoyl-CoA [mitochondria]
   Genes: ACADM

37. (No3)
   2.8637e-08 prot_Q9H845 [extracellular] + pmet_HMR_3230 [mitochondria] → FADH2 [mitochondria] + trans,cis-hexadeca-2,7-dienoyl-CoA [mitochondria]
   Genes: ACAD9

38. (No2)
   1.4468e-05 prot_P11310 [extracellular] + pmet_HMR_3226 [mitochondria] → FADH2 [mitochondria] + trans,cis-octadeca-2,9-dienoyl-CoA [mitochondria]
   Genes: ACADM

39. (No3)
   2.8637e-08 prot_Q9H845 [extracellular] + pmet_HMR_3226 [mitochondria] → FADH2 [mitochondria] + trans,cis-octadeca-2,9-dienoyl-CoA [mitochondria]
   Genes: ACAD9

40. (No2)
   1.4468e-05 prot_P11310 [extracellular] + pmet_HMR_3222 [mitochondria] → FADH2 [mitochondria] + trans,cis-2,11-eicosadienoyl-CoA [mitochondria]
   Genes: ACADM

41. (No3)
   2.8637e-08 prot_Q9H845 [extracellular] + pmet_HMR_3222 [mitochondria] → FADH2 [mitochondria] + trans,cis-2,11-eicosadienoyl-CoA [mitochondria]
   Genes: ACAD9

42. (No2)
   1.4468e-05 prot_P11310 [extracellular] + pmet_HMR_3218 [mitochondria] → FADH2 [mitochondria] + trans,cis-2,13-docosadienoyl-CoA [mitochondria]
   Genes: ACADM

43. (No3)
   2.8637e-08 prot_Q9H845 [extracellular] + pmet_HMR_3218 [mitochondria] → FADH2 [mitochondria] + trans,cis-2,13-docosadienoyl-CoA [mitochondria]
   Genes: ACAD9

Subsystem: Beta oxidation of unsaturated fatty acids (n-9) (mitochondrial)